Metabolic pathways - Osmia lignaria (orchard mason bee) (part 9 of 9)
KEGG pathway olg01100
Organism: Osmia lignaria (orchard mason bee) (Eukaryotes > Animals > Insects > Hymenoptera)
The steps and any description are KEGG's general ones. This genome's genes are matched to them by orthology.

Further reactions:
Protein lysine <=> Protein N6-methyl-L-lysine. Protein lysine + S-Adenosyl-L-methionine <=> Protein N6-methyl-L-lysine + S-Adenosyl-L-homocysteine (R03875, EC 2.1.1.354, 2.1.1.355, 2.1.1.356, 2.1.1.357, 2.1.1.359, 2.1.1.360, 2.1.1.361, 2.1.1.367, 2.1.1.60). Catalysed by [histone H3]-lysine9 N-methyltransferase (ecotropic virus integration site 1 protein): 117607961; [histone H3]-lysine4 N-trimethyltransferase ASH1L: 117604631; [histone H3]-lysine4 N-trimethyltransferase MLL3: 117603721; [histone H3]-lysine4 N-trimethyltransferase MLL5: 117606635; [histone H3]-lysine9 N-trimethyltransferase SUV39H: 117609280; [histone H3]-lysine9 N-trimethyltransferase EHMT: 117605297; [histone H3]-lysine4 N-trimethyltransferase SETD1: 117602453; [histone H3]-lysine36 N-trimethyltransferase: 117606783; [histone H3]-lysine36 N-dimethyltransferase NSD2: 117606211; [histone H3]-lysine4/36 N-trimethyltransferase SMYD: 117610717; [histone H3]-lysine79 N-trimethyltransferase: 117602903; [histone H4]-lysine20 N-methyltransferase SETD8: 117604946; [histone H3]-lysine27 N-trimethyltransferase EZH2: 117606141; [histone H3]-lysine36 N-dimethyltransferase SETMAR: 117606541, 117606736, 117608874; calmodulin-lysine N-methyltransferase: 117607671.
Protein N6-methyl-L-lysine <=> Protein N6,N6-dimethyl-L-lysine. S-Adenosyl-L-methionine + Protein N6-methyl-L-lysine <=> S-Adenosyl-L-homocysteine + Protein N6,N6-dimethyl-L-lysine (R04866, EC 2.1.1.354, 2.1.1.355, 2.1.1.356, 2.1.1.357, 2.1.1.359, 2.1.1.360, 2.1.1.362, 2.1.1.60). Catalysed by [histone H3]-lysine4 N-trimethyltransferase ASH1L: 117604631; [histone H3]-lysine4 N-trimethyltransferase MLL3: 117603721; [histone H3]-lysine4 N-trimethyltransferase MLL5: 117606635; [histone H3]-lysine9 N-trimethyltransferase SUV39H: 117609280; [histone H3]-lysine9 N-trimethyltransferase EHMT: 117605297; [histone H3]-lysine4 N-trimethyltransferase SETD1: 117602453; [histone H3]-lysine36 N-trimethyltransferase: 117606783; [histone H3]-lysine36 N-dimethyltransferase NSD2: 117606211; [histone H3]-lysine4/36 N-trimethyltransferase SMYD: 117610717; [histone H3]-lysine79 N-trimethyltransferase: 117602903; [histone H4]-N-methyl-L-lysine20 N-methyltransferase: 117612008; [histone H3]-lysine27 N-trimethyltransferase EZH2: 117606141; [histone H3]-lysine36 N-dimethyltransferase SETMAR: 117606541, 117606736, 117608874; calmodulin-lysine N-methyltransferase: 117607671.
Protein N6,N6-dimethyl-L-lysine <=> Protein N6,N6,N6-trimethyl-L-lysine. S-Adenosyl-L-methionine + Protein N6,N6-dimethyl-L-lysine <=> S-Adenosyl-L-homocysteine + Protein N6,N6,N6-trimethyl-L-lysine (R04867, EC 2.1.1.354, 2.1.1.355, 2.1.1.356, 2.1.1.359, 2.1.1.360, 2.1.1.366, 2.1.1.60). Catalysed by [histone H3]-lysine4 N-trimethyltransferase ASH1L: 117604631; [histone H3]-lysine4 N-trimethyltransferase MLL3: 117603721; [histone H3]-lysine4 N-trimethyltransferase MLL5: 117606635; [histone H3]-lysine9 N-trimethyltransferase SUV39H: 117609280; [histone H3]-lysine9 N-trimethyltransferase EHMT: 117605297; [histone H3]-N6,N6-dimethyl-lysine9 N-methyltransferase: 117607392; [histone H3]-lysine4 N-trimethyltransferase SETD1: 117602453; [histone H3]-lysine36 N-trimethyltransferase: 117606783; [histone H3]-lysine36 N-dimethyltransferase NSD2: 117606211; [histone H3]-lysine4/36 N-trimethyltransferase SMYD: 117610717; [histone H3]-lysine79 N-trimethyltransferase: 117602903; [histone H3]-lysine27 N-trimethyltransferase EZH2: 117606141; calmodulin-lysine N-methyltransferase: 117607671.
Glutaminyl-tRNA <=> L-Glutamyl-tRNA(Gln). Glutaminyl-tRNA + L-Glutamate + Orthophosphate + ADP <=> L-Glutamyl-tRNA(Gln) + L-Glutamine + ATP + H2O (R03905, EC 6.3.5.7). Catalysed by aspartyl-tRNA(Asn)/glutamyl-tRNA(Gln) amidotransferase subunit B: 117608875; aspartyl-tRNA(Asn)/glutamyl-tRNA(Gln) amidotransferase subunit C: 117606559.
3-Hydroxyisovaleryl-CoA <=> 3-Methylcrotonyl-CoA. 3-Hydroxyisovaleryl-CoA <=> 3-Methylcrotonyl-CoA + H2O (R04137, EC 4.2.1.17). Catalysed by enoyl-CoA hydratase: 117608917; enoyl-CoA hydratase / long-chain 3-hydroxyacyl-CoA dehydrogenase: 117602521.
2-Acyl-1-alkyl-sn-glycero-3-phosphate <=> 1-Alkyl-2-acylglycerol. 2-Acyl-1-alkyl-sn-glycero-3-phosphate + H2O <=> 1-Alkyl-2-acylglycerol + Orthophosphate (R04162, EC 3.1.3.4). Catalysed by phospholipid phosphatase: 117604878, 117607834.
Globoside <=> alpha-D-Galactosyl-(1->4)-beta-D-galactosyl-(1->4)-beta-D-glucosyl-(1<->1)-ceramide. alpha-D-Galactosyl-(1->4)-beta-D-galactosyl-(1->4)-beta-D-glucosyl-(1<->1)-ceramide + N-Acetyl-D-galactosamine <=> Globoside + H2O (R04184, EC 3.2.1.52). Catalysed by hexosaminidase: 117606143.
(2S,3S)-3-Hydroxy-2-methylbutanoyl-CoA <=> 2-Methylacetoacetyl-CoA. (2S,3S)-3-Hydroxy-2-methylbutanoyl-CoA + NAD+ <=> 2-Methylacetoacetyl-CoA + NADH + H+ (R04203, EC 1.1.1.178, 1.1.1.35). Catalysed by 3-hydroxyacyl-CoA dehydrogenase / 3-hydroxy-2-methylbutyryl-CoA dehydrogenase: 117607659, 117609087.
(2S,3S)-3-Hydroxy-2-methylbutanoyl-CoA <=> 2-Methylbut-2-enoyl-CoA. (2S,3S)-3-Hydroxy-2-methylbutanoyl-CoA <=> 2-Methylbut-2-enoyl-CoA + H2O (R04204, EC 4.2.1.17). Catalysed by enoyl-CoA hydratase: 117608917; enoyl-CoA hydratase / long-chain 3-hydroxyacyl-CoA dehydrogenase: 117602521.
2-Methylbut-2-enoyl-CoA <=> (S)-2-Methylbutanoyl-CoA. (S)-2-Methylbutanoyl-CoA + Acceptor <=> 2-Methylbut-2-enoyl-CoA + Reduced acceptor (R03172, EC 1.3.8.1, 1.3.8.5, 1.3.8.7). Catalysed by butyryl-CoA dehydrogenase: 117600146; acyl-CoA dehydrogenase: 117600753; short-chain 2-methylacyl-CoA dehydrogenase: 117610450.
2-Aminoethylphosphonate <=> CMP-2-aminoethylphosphonate. CTP + 2-Aminoethylphosphonate <=> Diphosphate + CMP-2-aminoethylphosphonate (R04247, EC 2.7.7.14). Catalysed by ethanolamine-phosphate cytidylyltransferase: 117604450.
CMP-2-aminoethylphosphonate <=> Diacylglyceryl-2-aminoethylphosphonate. CMP-2-aminoethylphosphonate + 1,2-Diacyl-sn-glycerol <=> CMP + Diacylglyceryl-2-aminoethylphosphonate (R04920, EC 2.7.8.1). Catalysed by ethanolaminephosphotransferase: 117608914; choline/ethanolamine phosphotransferase: 117610464.
O-1-Alk-1-enyl-2-acyl-sn-glycero-3-phosphoethanolamine <=> 1-Alkyl-2-acylglycerophosphoethanolamine. 1-Alkyl-2-acylglycerophosphoethanolamine + 2 Ferrocytochrome b5 + Oxygen + 2 H+ <=> O-1-Alk-1-enyl-2-acyl-sn-glycero-3-phosphoethanolamine + 2 Ferricytochrome b5 + 2 H2O (R04571, EC 1.14.19.77). Catalysed by plasmanylethanolamine desaturase: 117606259.
O-1-Alk-1-enyl-2-acyl-sn-glycero-3-phosphoethanolamine <=> 1-Alkenyl-2-acylglycerol. O-1-Alk-1-enyl-2-acyl-sn-glycero-3-phosphoethanolamine + CMP <=> 1-Alkenyl-2-acylglycerol + CDP-ethanolamine (R07384, EC 2.7.8.1). Catalysed by ethanolaminephosphotransferase: 117608914; choline/ethanolamine phosphotransferase: 117610464.
O-1-Alk-1-enyl-2-acyl-sn-glycero-3-phosphoethanolamine <=> 2-Acyl-1-(1-alkenyl)-sn-glycero-3-phosphate. O-1-Alk-1-enyl-2-acyl-sn-glycero-3-phosphoethanolamine + H2O <=> 2-Acyl-1-(1-alkenyl)-sn-glycero-3-phosphate + Ethanolamine (R07385, EC 3.1.4.4). Catalysed by phospholipase D1/2: 117600033; phospholipase D3/4: 117600775.
Phosphatidylinositol-3,4,5-trisphosphate <=> 1-Phosphatidyl-D-myo-inositol 4,5-bisphosphate. Phosphatidylinositol-3,4,5-trisphosphate + H2O <=> 1-Phosphatidyl-D-myo-inositol 4,5-bisphosphate + Orthophosphate (R04513, EC 3.1.3.67). Catalysed by phosphatidylinositol-3,4,5-trisphosphate 3-phosphatase and dual-specificity protein phosphatase PTEN: 117610775.
Phosphatidylinositol-3,4,5-trisphosphate <=> 1-Phosphatidyl-D-myo-inositol 4,5-bisphosphate. ATP + 1-Phosphatidyl-D-myo-inositol 4,5-bisphosphate <=> ADP + Phosphatidylinositol-3,4,5-trisphosphate (R04545, EC 2.7.1.153). Catalysed by phosphatidylinositol-4,5-bisphosphate 3-kinase catalytic subunit alpha/beta/delta: 117602051.
D-Galactosyl-N-acetyl-D-galactosaminyl-(N-acetylneuraminyl)-D-galactosyl-D-glucosylceramide <=> N-Acetyl-D-galactosaminyl-(N-acetylneuraminyl)-D-galactosyl-D-glucosylceramide. D-Galactosyl-N-acetyl-D-galactosaminyl-(N-acetylneuraminyl)-D-galactosyl-D-glucosylceramide + H2O <=> N-Acetyl-D-galactosaminyl-(N-acetylneuraminyl)-D-galactosyl-D-glucosylceramide + D-Galactose (R04633, EC 3.2.1.23). Catalysed by beta-galactosidase: 117605673.
N-Acetyl-D-galactosaminyl-(N-acetylneuraminyl)-D-galactosyl-D-glucosylceramide <=> GM3. N-Acetyl-D-galactosaminyl-(N-acetylneuraminyl)-D-galactosyl-D-glucosylceramide + H2O <=> GM3 + N-Acetyl-D-galactosamine (R04586, EC 3.2.1.52). Catalysed by hexosaminidase: 117606143.
5-Hydroxyindoleacetaldehyde <=> 5-Hydroxyindoleacetate. 5-Hydroxyindoleacetaldehyde + NAD+ + H2O <=> 5-Hydroxyindoleacetate + H+ + NADH (R04903, EC 1.2.1.3). Catalysed by aldehyde dehydrogenase (NAD+): 117605024; aldehyde dehydrogenase family 7 member A1: 117608369.
5-Hydroxykynurenamine <=> 4,6-Dihydroxyquinoline. 5-Hydroxykynurenamine + H2O + Oxygen <=> 4,6-Dihydroxyquinoline + Ammonia + Hydrogen peroxide + H2O (R04908, EC 1.4.3.4). Catalysed by monoamine oxidase: 117610642.
5-Hydroxykynurenamine <=> 5-Hydroxykynurenine. 5-Hydroxykynurenamine + CO2 <=> 5-Hydroxykynurenine (R04909, EC 4.1.1.28). Catalysed by aromatic-L-amino-acid/L-tryptophan decarboxylase: 117609005, 117609029.
Se-Methyl-L-selenocysteine <=> Methaneselenol. Se-Methyl-L-selenocysteine + H2O <=> Pyruvate + Ammonia + Methaneselenol (R09366, EC 4.4.1.1, 4.4.1.13). Catalysed by kynurenine---oxoglutarate transaminase / cysteine-S-conjugate beta-lyase / glutamine---phenylpyruvate transaminase: 117605209; cystathionine gamma-lyase: 117605730.
L-Selenocystathionine <=> Selenohomocysteine. L-Selenocystathionine + H2O <=> Selenohomocysteine + Ammonia + Pyruvate (R04941, EC 4.4.1.13). Catalysed by kynurenine---oxoglutarate transaminase / cysteine-S-conjugate beta-lyase / glutamine---phenylpyruvate transaminase: 117605209.
L-Selenomethionine <=> Methaneselenol. L-Selenomethionine + H2O <=> Methaneselenol + Ammonia + 2-Oxobutanoate (R04770, EC 4.4.1.1). Catalysed by cystathionine gamma-lyase: 117605730.
L-Selenomethionine <=> Selenomethionyl-tRNA(Met). ATP + L-Selenomethionine + tRNA(Met) <=> AMP + Diphosphate + Selenomethionyl-tRNA(Met) (R04773, EC 6.1.1.10). Catalysed by methionyl-tRNA synthetase: 117610412, 117611873.
D-Urobilinogen <=> Bilirubin beta-diglucuronide. Bilirubin beta-diglucuronide + 2 H2O + 3 Reduced acceptor <=> D-Urobilinogen + 2 D-Glucuronate + 3 Acceptor (R04979, EC 3.2.1.31). Catalysed by beta-glucuronidase: 117608292.
GA1 <=> GA2. GA1 + H2O <=> GA2 + D-Galactose (R05112, EC 3.2.1.23). Catalysed by beta-galactosidase: 117605673.
GA2 <=> Lactosylceramide. GA2 + H2O <=> Lactosylceramide + N-Acetyl-D-galactosamine (R03492, EC 3.2.1.52). Catalysed by hexosaminidase: 117606143.
trans-3-Chloroacrylic acid <=> trans-3-Chloroallyl aldehyde. trans-3-Chloroallyl aldehyde + H2O <=> trans-3-Chloroacrylic acid + 2 H+ (R05237, EC 1.2.1.3). Catalysed by aldehyde dehydrogenase (NAD+): 117605024.
trans-3-Chloroallyl aldehyde <=> trans-3-Chloro-2-propene-1-ol. trans-3-Chloro-2-propene-1-ol + NAD+ <=> trans-3-Chloroallyl aldehyde + NADH + H+ (R05233, EC 1.1.1.1). Catalysed by S-(hydroxymethyl)glutathione dehydrogenase / alcohol dehydrogenase: 117601630.
cis-3-Chloroacrylic acid <=> cis-3-Chloroallyl aldehyde. cis-3-Chloroallyl aldehyde + H2O <=> cis-3-Chloroacrylic acid + 2 H+ (R05238, EC 1.2.1.3). Catalysed by aldehyde dehydrogenase (NAD+): 117605024.
cis-3-Chloroallyl aldehyde <=> cis-3-Chloro-2-propene-1-ol. cis-3-Chloro-2-propene-1-ol + NAD+ <=> cis-3-Chloroallyl aldehyde + NADH + H+ (R05234, EC 1.1.1.1). Catalysed by S-(hydroxymethyl)glutathione dehydrogenase / alcohol dehydrogenase: 117601630.
Chloroacetic acid <=> Chloroacetaldehyde. Chloroacetaldehyde + NAD+ + H2O <=> Chloroacetic acid + NADH + H+ (R05286, EC 1.2.1.3). Catalysed by aldehyde dehydrogenase (NAD+): 117605024.
Reduced riboflavin <=> Riboflavin. Reduced riboflavin + NADP+ <=> Riboflavin + NADPH + H+ (R05707, EC 1.5.1.30). Catalysed by biliverdin reductase / flavin reductase: 117603050.
1-Phosphatidyl-1D-myo-inositol 3,5-bisphosphate <=> 1-Phosphatidyl-1D-myo-inositol 3-phosphate. ATP + 1-Phosphatidyl-1D-myo-inositol 3-phosphate <=> ADP + 1-Phosphatidyl-1D-myo-inositol 3,5-bisphosphate (R05802, EC 2.7.1.150). Catalysed by 1-phosphatidylinositol-3-phosphate 5-kinase: 117608654.
Forssman antigen <=> Globoside. H2O + Forssman antigen <=> N-Acetyl-D-galactosamine + Globoside (R05966, EC 3.2.1.49). Catalysed by alpha-N-acetylgalactosaminidase: 117609141.
Globo-H <=> Galactosylgloboside. GDP-L-fucose + Galactosylgloboside <=> GDP + Globo-H (R05968, EC 2.4.1.69). Catalysed by galactoside 2-L-fucosyltransferase 1/2: 117604109.
L-Allothreonine <=> Glycine. L-Allothreonine <=> Glycine + Acetaldehyde (R06171, EC 4.1.2.48). Catalysed by threonine aldolase: 117600294.
Gal-TypeIIA glycolipid <=> Type IIIH glycolipid. GDP-L-fucose + Gal-TypeIIA glycolipid <=> GDP + Type IIIH glycolipid (R06031, EC 2.4.1.69). Catalysed by galactoside 2-L-fucosyltransferase 1/2: 117604109.
15(S)-HPETE <=> (15S)-15-Hydroxy-5,8,11-cis-13-trans-eicosatetraenoate. 2 Glutathione + 15(S)-HPETE <=> Glutathione disulfide + (15S)-15-Hydroxy-5,8,11-cis-13-trans-eicosatetraenoate + H2O (R07035, EC 1.11.1.12). Catalysed by phospholipid-hydroperoxide glutathione peroxidase: 117602899.
9(10)-EpOME <=> Linoleate. Linoleate + Oxygen + NADPH + H+ <=> 9(10)-EpOME + NADP+ + H2O (R07055, EC 1.14.14.1). Catalysed by cytochrome P450 family 3 subfamily A: 117604369.
12(13)-EpOME <=> Linoleate. Linoleate + Oxygen + NADPH + H+ <=> 12(13)-EpOME + NADP+ + H2O (R07056, EC 1.14.14.1). Catalysed by cytochrome P450 family 3 subfamily A: 117604369.
1-(1-Alkenyl)-sn-glycero-3-phosphoethanolamine <=> O-1-Alk-1-enyl-2-acyl-sn-glycero-3-phosphoethanolamine. O-1-Alk-1-enyl-2-acyl-sn-glycero-3-phosphoethanolamine + H2O <=> 1-(1-Alkenyl)-sn-glycero-3-phosphoethanolamine + Carboxylate (R07379, EC 3.1.1.4). Catalysed by secretory phospholipase A2: 117604797, 117607860, 117609511, 117610009; phospholipase B1, membrane-associated: 117606621; calcium-independent phospholipase A2: 117604607.
1-(1-Alkenyl)-sn-glycero-3-phosphoethanolamine <=> 1-(1-Alkenyl)-sn-glycero-3-phosphate. 1-(1-Alkenyl)-sn-glycero-3-phosphoethanolamine + H2O <=> 1-(1-Alkenyl)-sn-glycero-3-phosphate + Ethanolamine (R07388, EC 3.1.4.39). Catalysed by lysophospholipase D: 117605505.
9-cis-Retinol <=> 9-cis-Retinal. 9-cis-Retinol + NADP+ <=> 9-cis-Retinal + NADPH + H+ (R08383, EC 1.1.1.-). Catalysed by dehydrogenase/reductase SDR family member 4: 117608657; retinol dehydrogenase 12: 117608164.
N-Acetyl-D-galactosamine <=> N-Acetyl-alpha-D-galactosamine 1-phosphate. N-Acetyl-D-galactosamine + ATP <=> N-Acetyl-alpha-D-galactosamine 1-phosphate + ADP (R08967, EC 2.7.1.157). Catalysed by N-acetylgalactosamine kinase: 117606196.
FADH2 <=> FAD. FAD + NADPH + H+ <=> FADH2 + NADP+ (R09520, EC 1.5.1.30). Catalysed by biliverdin reductase / flavin reductase: 117603050.
Phosphatidylinositol-3,4,5-trisphosphate <=> 1-Phosphatidyl-1D-myo-inositol 3,4-bisphosphate. Phosphatidylinositol-3,4,5-trisphosphate + H2O <=> 1-Phosphatidyl-1D-myo-inositol 3,4-bisphosphate + Orthophosphate (R09827, EC 3.1.3.36). Catalysed by inositol polyphosphate 5-phosphatase INPP5B/F: 117607236; inositol polyphosphate 5-phosphatase INPP5E: 117609653; synaptojanin: 117600603.
Leukotriene C4 <=> Leukotriene D4. Leukotriene C4 + H2O <=> Leukotriene D4 + L-Glutamate (R09875, EC 3.4.19.14). Catalysed by gamma-glutamyltranspeptidase / glutathione hydrolase / leukotriene-C4 hydrolase: 117602640, 117605440.
1D-chiro-Inositol <=> 1-Keto-D-chiro-inositol. 1D-chiro-Inositol + NAD+ <=> 1-Keto-D-chiro-inositol + NADH + H+ (R09951, EC 1.1.1.369). Catalysed by myo-inositol 2-dehydrogenase / D-chiro-inositol 1-dehydrogenase: 117608915.
2,3-Epoxymenaquinone <=> Menaquinol. 2,3-Epoxymenaquinone + Gla protein + H2O <=> Menaquinol + Gla protein precursor + CO2 + Oxygen (R09991, EC 4.1.1.90). Catalysed by vitamin K-dependent gamma-carboxylase: 117605688.
Very-long-chain (3R)-3-hydroxyacyl-CoA <=> Very-long-chain 3-oxoacyl-CoA. Very-long-chain (3R)-3-hydroxyacyl-CoA + NADP+ <=> Very-long-chain 3-oxoacyl-CoA + NADPH + H+ (R10826, EC 1.1.1.330). Catalysed by 17beta-estradiol 17-dehydrogenase / very-long-chain 3-oxoacyl-CoA reductase: 117600670, 117609732.
Very-long-chain (3R)-3-hydroxyacyl-CoA <=> Very-long-chain trans-2,3-dehydroacyl-CoA. Very-long-chain (3R)-3-hydroxyacyl-CoA <=> Very-long-chain trans-2,3-dehydroacyl-CoA + H2O (R10827, EC 4.2.1.134). Catalysed by very-long-chain (3R)-3-hydroxyacyl-CoA dehydratase: 117606932, 117610441.
1-Phosphatidyl-1D-myo-inositol 3,5-bisphosphate <=> 1-Phosphatidyl-1D-myo-inositol 5-phosphate. 1-Phosphatidyl-1D-myo-inositol 3,5-bisphosphate + H2O <=> 1-Phosphatidyl-1D-myo-inositol 5-phosphate + Orthophosphate (R10928, EC 3.1.3.95). Catalysed by myotubularin-related protein 3/4: 117606416; myotubularin-related protein 6/7/8: 117606423; myotubularin-related protein 14: 117605094.
1-Phosphatidyl-1D-myo-inositol 5-phosphate <=> 1-Phosphatidyl-D-myo-inositol 4,5-bisphosphate. ATP + 1-Phosphatidyl-1D-myo-inositol 5-phosphate <=> ADP + 1-Phosphatidyl-D-myo-inositol 4,5-bisphosphate (R05803, EC 2.7.1.149). Catalysed by 1-phosphatidylinositol-5-phosphate 4-kinase: 117609634.
(S)-2-Aminobutanoate <=> 2-Oxobutanoate. (S)-2-Aminobutanoate + 2-Oxoglutarate <=> 2-Oxobutanoate + L-Glutamate (R10991, EC 2.6.1.42). Catalysed by branched-chain amino acid aminotransferase: 117610399.
(S)-2-Aminobutanoate <=> 2-Oxobutanoate. L-Alanine + 2-Oxobutanoate <=> Pyruvate + (S)-2-Aminobutanoate (R10992, EC 2.6.1.44). Catalysed by alanine-glyoxylate transaminase / (R)-3-amino-2-methylpropionate-pyruvate transaminase: 117610316.
(S)-2-Aminobutanoate <=> gamma-L-Glutamyl-L-2-aminobutyrate. ATP + L-Glutamate + (S)-2-Aminobutanoate <=> ADP + Orthophosphate + gamma-L-Glutamyl-L-2-aminobutyrate (R10993, EC 6.3.2.2). Catalysed by glutamate---cysteine ligase catalytic subunit: 117605941; glutamate---cysteine ligase regulatory subunit: 117605780.
gamma-L-Glutamyl-L-2-aminobutyrate <=> Ophthalmate. ATP + gamma-L-Glutamyl-L-2-aminobutyrate + Glycine <=> ADP + Orthophosphate + Ophthalmate (R10994, EC 6.3.2.3). Catalysed by glutathione synthase: 117602284, 117608548.
1-Phosphatidyl-1D-myo-inositol 3,5-bisphosphate <=> 1-Phosphatidyl-1D-myo-inositol 3-phosphate. 1-Phosphatidyl-1D-myo-inositol 3,5-bisphosphate + H2O <=> 1-Phosphatidyl-1D-myo-inositol 3-phosphate + Orthophosphate (R12124, EC 3.1.3.-). Catalysed by phosphatidylinositol 3,5-bisphosphate 5-phosphatase: 117607703.
Dolichol <=> Dolichyl phosphate. CTP + Dolichol <=> CDP + Dolichyl phosphate (R01018, EC 2.7.1.108). Catalysed by dolichol kinase: 117608544.
C22972 <=> C22966 + Hexadecanoic acid. C22972 + H2O <=> C22966 + Hexadecanoic acid (R12687, EC 3.-.-.-). Catalysed by GPI inositol-deacylase: 117602171.
C22966 <=> C22967. C22966 + H2O <=> C22967 + Unsaturated fatty acid (R13395, EC 3.1.1.-). Catalysed by post-GPI attachment to proteins factor 3: 117607219.
Acyl-[acyl-carrier protein] + Malonyl-[acyl-carrier protein] <=> 3-Oxoacyl-[acyl-carrier protein] + CO2 + Acyl-carrier protein (R02768, EC 2.3.1.179). Catalysed by 3-oxoacyl-[acyl-carrier-protein] synthase II: 117608134.

Other genes on the map:
117600995: cytochrome b-c1 complex subunit Rieske, mitochondrial-like [K00411; EC 7.1.1.8]
117611562: cytochrome b-c1 complex subunit Rieske, mitochondrial [K00411; EC 7.1.1.8]
117611525: LOW QUALITY PROTEIN: cytochrome b-like [K00412]
117602152: cytochrome c1-2, heme protein, mitochondrial-like [K00413]
117607106: cytochrome c1, heme protein, mitochondrial isoform X1 [K00413]
117604304: cytochrome b-c1 complex subunit 2, mitochondrial [K00415]
117602460: cytochrome b-c1 complex subunit 6, mitochondrial-like [K00416]
117606017: cytochrome b-c1 complex subunit 7-like [K00417]
117600110: cytochrome b-c1 complex subunit 8 [K00418]
117611789: cytochrome b-c1 complex subunit 8-like [K00418]
117600999: cytochrome b-c1 complex subunit 9 [K00419]
117601406: acyl-CoA Delta(11) desaturase-like isoform X1 [K00507; EC 1.14.19.1]
117601530: acyl-CoA Delta(11) desaturase [K00507; EC 1.14.19.1]
117601646: acyl-CoA Delta(11) desaturase-like isoform X1 [K00507; EC 1.14.19.1]
117601647: acyl-CoA Delta(11) desaturase [K00507; EC 1.14.19.1]
117607371: acyl-CoA Delta(11) desaturase-like isoform X1 [K00507; EC 1.14.19.1]
117607729: LOW QUALITY PROTEIN: (11Z)-hexadec-11-enoyl-CoA conjugase-like [K00507; EC 1.14.19.1]
117601985: D-glucuronyl C5-epimerase B [K01793; EC 5.1.3.17]
117612016: ATP synthase subunit b, mitochondrial [K02127]
117608830: ATP synthase lipid-binding protein, mitochondrial isoform X1 [K02128]
117604146: ATP synthase subunit e, mitochondrial [K02129]
117600030: putative ATP synthase subunit f, mitochondrial [K02130]
117608530: ATP synthase-coupling factor 6, mitochondrial [K02131]
117604108: ATP synthase subunit alpha, mitochondrial [K02132]
117604435: ATP synthase subunit beta, mitochondrial [K02133; EC 7.1.2.2]
117608451: ATP synthase subunit delta, mitochondrial [K02134]
117601924: protein stunted-like isoform X1 [K02135]
117607238: ATP synthase subunit gamma, mitochondrial [K02136]
117600029: ATP synthase subunit O, mitochondrial [K02137]
117604618: ATP synthase subunit d, mitochondrial-like [K02138]
117611968: ATP synthase subunit g, mitochondrial [K02140]
117604113: V-type proton ATPase subunit H isoform X1 [K02144]
117602813: V-type proton ATPase catalytic subunit A [K02145; EC 7.1.2.2]
117611965: V-type proton ATPase subunit d [K02146]
117610545: V-type proton ATPase subunit B [K02147]
117602847: V-type proton ATPase subunit C isoform X1 [K02148]
117606306: V-type proton ATPase subunit D [K02149]
117609965: V-type proton ATPase subunit E [K02150]
117606278: V-type proton ATPase subunit F [K02151]
117607649: V-type proton ATPase subunit G [K02152]
117604101: V-type proton ATPase subunit e 2-like [K02153]
117601870: V-type proton ATPase 116 kDa subunit a isoform X1 [K02154]
117606819: V-type proton ATPase 116 kDa subunit a-like isoform X1 [K02154]
117611606: V-type proton ATPase 16 kDa proteolipid subunit [K02155]
117611527: LOW QUALITY PROTEIN: cytochrome c oxidase subunit 1-like [K02256; EC 7.1.1.9]
117606266: cytochrome c oxidase assembly protein COX11, mitochondrial [K02258]
117609516: cytochrome c oxidase copper chaperone [K02260]
117611528: LOW QUALITY PROTEIN: cytochrome c oxidase subunit 2-like [K02261]
117602433: cytochrome c oxidase subunit 4 isoform 1, mitochondrial-like [K02263]
117610032: cytochrome c oxidase subunit 5A, mitochondrial [K02264]
117607234: cytochrome c oxidase subunit 5B, mitochondrial-like [K02265]
117605135: cytochrome c oxidase subunit 6A1, mitochondrial-like [K02266]
117600524: cytochrome c oxidase subunit 12, mitochondrial-like [K02267]
117608619: uncharacterized protein LOC117608619 [K02268]
117611951: uncharacterized protein LOC117611951 [K02273]
117605808: glucosamine-6-phosphate isomerase isoform X1 [K02564; EC 3.5.99.6]
117605955: bifunctional heparan sulfate N-deacetylase/N-sulfotransferase [K02577; EC 3.5.1.-, 2.8.2.8]
117603199: acetyl-coenzyme A transporter 1 [K03372; EC 2.3.1.-]
117601045: V-type proton ATPase 21 kDa proteolipid subunit isoform X1 [K03661]
117610509: V-type proton ATPase subunit S1-like [K03662]
117604481: NADH dehydrogenase [ubiquinone] iron-sulfur protein 4, mitochondrial [K03937]
117607088: NADH dehydrogenase [ubiquinone] iron-sulfur protein 6, mitochondrial [K03939]
117607634: NADH dehydrogenase [ubiquinone] 1 alpha subcomplex subunit 2 [K03946]
117601291: cytochrome c oxidase subunit NDUFA4 [K03948]
117602731: NADH dehydrogenase [ubiquinone] 1 alpha subcomplex subunit 5 [K03949]
117609891: NADH dehydrogenase [ubiquinone] 1 alpha subcomplex subunit 7-like [K03951]
117606530: NADH dehydrogenase [ubiquinone] 1 alpha subcomplex subunit 8 [K03952]
117606529: NADH dehydrogenase [ubiquinone] 1 alpha subcomplex subunit 9, mitochondrial [K03953]
117606439: NADH dehydrogenase [ubiquinone] 1 alpha subcomplex subunit 10, mitochondrial isoform X1 [K03954]
117605199: acyl carrier protein, mitochondrial isoform X1 [K03955]
117605053: uncharacterized protein LOC117605053 [K03956]
117605528: NADH dehydrogenase [ubiquinone] 1 beta subcomplex subunit 2, mitochondrial-like [K03958]
117604702: NADH dehydrogenase [ubiquinone] 1 beta subcomplex subunit 3 [K03959]
117609233: uncharacterized protein LOC117609233 [K03960]
117609439: NADH dehydrogenase [ubiquinone] 1 beta subcomplex subunit 5, mitochondrial [K03961]
117600802: uncharacterized protein LOC117600802 [K03962]
117609203: NADH dehydrogenase [ubiquinone] 1 beta subcomplex subunit 7 [K03963]
117600172: NADH dehydrogenase [ubiquinone] 1 beta subcomplex subunit 8, mitochondrial [K03964]
117609487: NADH dehydrogenase [ubiquinone] 1 beta subcomplex subunit 9 [K03965]
117609484: NADH dehydrogenase [ubiquinone] 1 beta subcomplex subunit 10 [K03966]
117610547: NADH dehydrogenase [ubiquinone] 1 subunit C2 [K03968]
117606025: glycosylphosphatidylinositol anchor attachment 1 protein isoform X1 [K05289]
117608365: GPI transamidase component PIG-T [K05292]
117607516: phosphatidylinositol glycan anchor biosynthesis class U protein [K05293]
117607477: cytochrome c [K08738]
117607523: cytochrome c, testis-specific-like [K08738]
117604193: NADH dehydrogenase [ubiquinone] 1 beta subcomplex subunit 11, mitochondrial [K11351]
117600803: probable NADH dehydrogenase [ubiquinone] 1 alpha subcomplex subunit 12 [K11352]
117610622: NADH dehydrogenase [ubiquinone] 1 alpha subcomplex subunit 13 [K11353]
117604627: cytochrome P450 307a1-like [K14939]
117610272: 6-phosphofructo-2-kinase/fructose-2, 6-bisphosphatase 1 isoform X1 [K19029; EC 2.7.1.105, 3.1.3.46]
117605374: aromatic-L-amino-acid decarboxylase-like [K22329; EC 4.1.1.25]
117605375: tyrosine decarboxylase-like [K22329; EC 4.1.1.25]

Modules complete in this genome:
Serine biosynthesis, glycerate-3P => serine (M00020)
GABA (gamma-Aminobutyrate) shunt (M00027)
C10-C20 isoprenoid biosynthesis, non-plant eukaryotes (M00367)
Methionine degradation (M00035)
Ubiquinone biosynthesis, eukaryotes, 4-hydroxybenzoate + polyprenyl-PP => ubiquinone (M00128)
Pyrimidine degradation, uracil => beta-alanine, thymine => 3-aminoisobutanoate (M00046)
De novo purine biosynthesis, PRPP + glutamine => IMP (M00048)
Adenine ribonucleotide biosynthesis, IMP => ADP,ATP (M00049)
Guanine ribonucleotide biosynthesis, IMP => GDP,GTP (M00050)
Pyrimidine ribonucleotide biosynthesis, UMP => UDP/UTP,CDP/CTP (M00052)
Inositol phosphate metabolism, PI=> PIP2 => Ins(1,4,5)P3 => Ins(1,3,4,5)P4 (M00130)
Inositol phosphate metabolism, Ins(1,3,4)P3 => phytate (M00132)
Polyamine biosynthesis, arginine => ornithine => putrescine (M00134)
Deoxyribonucleotide biosynthesis, ADP/GDP/CDP/UDP => dATP/dGTP/dCTP/dUTP (M00053)
beta-Oxidation, acyl-CoA synthesis (M00086)
GABA biosynthesis, eukaryotes, putrescine => GABA (M00135)
C1-unit interconversion, eukaryotes (M00141)
Glycosaminoglycan biosynthesis, linkage tetrasaccharide (M00057)
Glycosaminoglycan biosynthesis, heparan sulfate backbone (M00059)
Cysteine biosynthesis, homocysteine + serine => cysteine (M00338)
Tyrosine degradation, tyrosine => homogentisate (M00044)
Succinate dehydrogenase (ubiquinone) (M00148)
Citrate cycle, first carbon oxidation, oxaloacetate => 2-oxoglutarate (M00010)
Citrate cycle, second carbon oxidation, 2-oxoglutarate => oxaloacetate (M00011)
Gluconeogenesis, oxaloacetate => fructose-6P (M00003)
Pentose phosphate pathway (Pentose phosphate cycle) (M00004)
PRPP biosynthesis, ribose-5P => PRPP (M00005)
Pentose phosphate pathway, oxidative phase, glucose-6P => ribulose-5P (M00006)
Glutathione biosynthesis, glutamate => glutathione (M00118)
Fatty acid elongation in endoplasmic reticulum (M00415)
Pentose phosphate pathway, non-oxidative phase, fructose-6P => ribose-5P (M00007)
Citrate cycle (TCA cycle, Krebs cycle) (M00009)
Malonate semialdehyde pathway, propanoyl-CoA => acetyl-CoA (M00013)
Glucuronate pathway (uronate pathway) (M00014)
Proline biosynthesis, glutamate => proline (M00015)
Coenzyme A biosynthesis, pantothenate => CoA (M00120)
C5 isoprenoid biosynthesis, mevalonate pathway (M00095)
Acylglycerol degradation (M00098)
Sphingosine biosynthesis (M00099)
Sphingosine degradation (M00100)
Cytochrome bc1 complex respiratory unit (M00151)
UDP-Glc biosynthesis, Glc => UDP-Glc (M00549)
Glycine cleavage system (M00621)
Galactose degradation, Leloir pathway, galactose => alpha-D-glucose-1P (M00632)
UDP-Gal biosynthesis, Gal => UDP-Gal (M00554)
N-glycosylation by oligosaccharyltransferase (M00072)
N-glycan precursor trimming (M00073)
V-type ATPase, eukaryotes (M00160)
Fatty acid biosynthesis, initiation (M00082)
Fatty acid biosynthesis, elongation (M00083)
Pyruvate oxidation, pyruvate => acetyl-CoA (M00307)
Fatty acid elongation in mitochondria (M00085)
beta-Oxidation (M00087)
Triacylglycerol biosynthesis (M00089)
Phosphatidylcholine (PC) biosynthesis, choline => PC (M00090)
Phosphatidylethanolamine (PE) biosynthesis, ethanolamine => PE (M00092)
Ceramide biosynthesis (M00094)
beta-Oxidation, peroxisome, VLCFA (M00861)
Heme biosynthesis, animals and fungi, glycine => heme (M00868)
Tetrahydrobiopterin biosynthesis, GTP => BH4 (M00842)
Glycogen degradation, glycogen => glucose-6P (M00855)
Lipoic acid biosynthesis, eukaryotes, octanoyl-ACP => dihydrolipoyl-H (M00882)
Lipoic acid biosynthesis, animals and bacteria, octanoyl-ACP => dihydrolipoyl-H => dihydrolipoyl-E2 (M00883)
Molybdenum cofactor biosynthesis, GTP => molybdenum cofactor (M00880)
Proline degradation, proline => glutamate (M00970)
Proline metabolism (M00972)
Guanine ribonucleotide degradation, GMP => Urate (M00959)
Adenine ribonucleotide degradation, AMP => Urate (M00958)
GDP-L-Fuc biosynthesis, GDP-Man => GDP-L-Fuc (M01016)
GPI-anchor remodeling (M00983)
Molting hormone biosynthesis, insects, 2,22,25-trideoxyecdysone => ecdysone => 20-hydroxyecdysone (M01013)
UDP-GlcNAc biosynthesis, GlcNAc => UDP-GlcNAc (M01003)
GDP-Man biosynthesis, Man => GDP-Man (M01015)
Juvenile hormone biosynthesis, insects, farnesyl-PP => juvenile hormone III (M01047)
GDP-Man biosynthesis, Fru-6P => GDP-Man (M01000)

Related pathways:
Glycolysis / Gluconeogenesis; Citrate cycle (TCA cycle); Pentose phosphate pathway; Pentose and glucuronate interconversions; Fructose and mannose metabolism; Galactose metabolism; Ascorbate and aldarate metabolism; Fatty acid biosynthesis; Fatty acid elongation; Fatty acid degradation; Steroid biosynthesis; Ubiquinone and other terpenoid-quinone biosynthesis; Oxidative phosphorylation; Arginine biosynthesis; Purine metabolism; Caffeine metabolism; Pyrimidine metabolism; Alanine, aspartate and glutamate metabolism; Glycine, serine and threonine metabolism; Cysteine and methionine metabolism; Valine, leucine and isoleucine degradation; Valine, leucine and isoleucine biosynthesis; Lysine degradation; Arginine and proline metabolism; Histidine metabolism; Tyrosine metabolism; Phenylalanine metabolism; Tryptophan metabolism; Phenylalanine, tyrosine and tryptophan biosynthesis; beta-Alanine metabolism; Taurine and hypotaurine metabolism; Phosphonate and phosphinate metabolism; Selenocompound metabolism; D-Amino acid metabolism; Glutathione metabolism; Starch and sucrose metabolism; N-Glycan biosynthesis; Other glycan degradation; Mucin type O-glycan biosynthesis; Various types of N-glycan biosynthesis; Other types of O-glycan biosynthesis; Mannose type O-glycan biosynthesis; Amino sugar and nucleotide sugar metabolism; Glycosaminoglycan degradation; Glycosaminoglycan biosynthesis - chondroitin sulfate / dermatan sulfate; Glycosaminoglycan biosynthesis - heparan sulfate / heparin; Glycerolipid metabolism; Inositol phosphate metabolism; Glycosylphosphatidylinositol (GPI)-anchor biosynthesis; Glycerophospholipid metabolism; Ether lipid metabolism; Arachidonic acid metabolism; Linoleic acid metabolism; alpha-Linolenic acid metabolism; Sphingolipid metabolism; Glycosphingolipid biosynthesis - lacto and neolacto series; Glycosphingolipid biosynthesis - globo and isoglobo series; Glycosphingolipid biosynthesis - ganglio series; Pyruvate metabolism; Glyoxylate and dicarboxylate metabolism; Propanoate metabolism; Butanoate metabolism; One carbon pool by folate; Thiamine metabolism; Riboflavin metabolism; Vitamin B6 metabolism; Nicotinate and nicotinamide metabolism; Pantothenate and CoA biosynthesis; Biotin metabolism; Lipoic acid metabolism; Folate biosynthesis; Retinol metabolism; Porphyrin metabolism; Terpenoid backbone biosynthesis; Nitrogen metabolism; Sulfur metabolism; Metabolism of xenobiotics by cytochrome P450; Insect hormone biosynthesis; Drug metabolism - cytochrome P450; Drug metabolism - other enzymes; Biosynthesis of unsaturated fatty acids
